Nucleotide Metabolism in an organism or community that the file does not name
Subsystem of MegaModel for ASV00120 from 4 GCFs (ModelSEED/ProjectNotebooks), a genome-scale metabolic model of an organism or community that the file does not name. It holds 3 reactions and 3 genes.
The model file names no subsystems; reactions are grouped by the subsystem or pathway that their identifiers have in BiGG, VMH, KEGG or MetaCyc, so a group may be only a fragment of its pathway.

1. adenylate kinase (Inorganic triphosphate), EC 2.7.4.3
   triphosphate(5-) + AMP ⇌ ADP + Diphosphate  (cytosol)
   Genes: HMPREF1025_RS05875

2. Phosphoribosylaminoimidazole carboxylase, EC 4.1.1.21
   Bicarbonate + 5-amino-1-(5-phospho-D-ribosyl)imidazole + ATP → 5-amino-1-(5-phospho-D-ribosyl)imidazole-4-carboxylate + ADP + H+ + phosphate  (cytosol)
   Genes: HMPREF1025_RS05225 and unknown gene

3. CTP Synthase (NH3), EC 6.3.4.2
   UTP + ATP + Ammonium → CTP + ADP + 2 H+ + phosphate  (cytosol)
   Genes: HMPREF1025_RS02700